AGORA2 Escherichia coli DEC4F: Pentose and glucuronate interconversions
Organism: Escherichia coli DEC4F
27 reactions and 43 genes.

reaction | equation | compartment | EC | gene rule | PMID
arabinose-5-phosphate isomerase | D-ribulose 5-phosphate(2-) <=> D-Arabinose 5-phosphate | cytosol | 5.3.1.13 | BC56_RS07260 or BC56_RS09045 | -
L-Arabitol:NAD+ 1-oxidoreductase | L-arabinitol + NAD+ <=> L-arabinose + H+ + NADH | cytosol | - | WP_001186359.1 | -
L-arabinitol:NADP oxidoreductase | L-arabinitol + NADP+ <=> L-arabinose + H+ + NADPH | cytosol | 1.1.1.21 | WP_001186359.1 | -
L-arabinose isomerase | L-arabinose <=> L-Ribulose | cytosol | 5.3.1.4 | (WP_000151715.1 or BC56_RS01410) or (BC56_RS12695 or WP_001170658.1 or BC56_RS15175) | -
altronate hydrolase | D-Altronate => 2-Dehydro-3-deoxy-D-gluconate + H2O | cytosol | 4.2.1.7 | BC56_RS07795 or WP_001199352.1 | -
2-dehydro-3-deoxygluconokinase | 2-Dehydro-3-deoxy-D-gluconate + ATP => 2-Dehydro-3-deoxy-D-gluconate 6-phosphate + ADP + H+ | cytosol | 2.7.1.178, 2.7.1.45 | BC56_RS05855 | -
2-deoxy-D-gluconate 3-dehydrogenase | 2-Dehydro-3-deoxy-D-gluconate + NAD+ <=> 2,5-Diketo-3-deoxy-D-gluconate + H+ + NADH | cytosol | - | WP_000603526.1 or BC56_RS09050 | -
2-deoxy-D-gluconate 3-dehydrogenase | 2-Deoxy-D-gluconate + NAD+ <=> 3-Dehydro-2-deoxy-D-gluconate + H+ + NADH | cytosol | - | BC56_RS09050 or WP_000603526.1 | -
D ribose aldose ketose isomerase | D-ribose <=> D-ribulose | cytosol | - | BC56_RS15600 | -
L-Galactono-1,4-lactone:oxygen 3-oxidoreductase | L-Galactono-1,4-lactone + O2 <=> L-ascorbate + Hydrogen peroxide + H+ | cytosol | - | WP_000853959.1 | -
D-Galactono-1,4-lactone hydroxyacylhydrolase | gamma-D-Galactonolactone + H2O <=> D-Galactonate + H+ | cytosol | - | WP_000635546.1 | -
ATP:D-galacturonate 1-phosphotransferase | ATP + D-Galacturonate <=> ADP + D-Galacturonate 1-phosphate | cytosol | - | WP_001295424.1 | -
glucuronate isomerase (D-glucuronate) | D-glucuronate <=> D-Fructuronate | cytosol | 5.3.1.12 | BC56_RS07790 or WP_000187445.1 | -
Mannonate oxidoreductase | D-Mannonate + NAD+ <=> D-Fructuronate + H+ + NADH | cytosol | 1.1.1.57 | (BC56_RS02120 or BC56_RS16965) or WP_000208194.1 | -
glucuronate isomerase (D-galacturonate) | D-Galacturonate <=> D-Tagaturonate | cytosol | 5.3.1.12 | WP_000187445.1 or BC56_RS07790 | -
tagaturonate reductase | D-Altronate + NAD+ <=> H+ + NADH + D-Tagaturonate | cytosol | 1.1.1.58 | BC56_RS16845 or WP_000854658.1 | -
3-keto-L-gulonate 6-phosphate decarboxylase | 3-keto-L-gulonate-6-phosphate + H+ => CO2 + L-Xylulose 5-phosphate | cytosol | 4.1.1.85 | BC56_RS02615 | -
L-ribulose-5-phosphate 3-epimerase | L-Ribulose 5-phosphate <=> L-Xylulose 5-phosphate | cytosol | 5.1.3.22, 5.-.-.- | 868154.3.4051_38.peg or 868154.3.4953_37.peg | -
lacaldehyde reductase (R-propane-1,2-diol forming) | H+ + (R)-lactaldehyde + NADH <=> (R)-propane-1,2-diol + NAD+ | cytosol | 1.1.1.77 | BC56_RS09270 or WP_000013588.1 | -
Lacaldehyde reductase (R-propane-1,2-diol forming), NADPH | H+ + (R)-lactaldehyde + NADPH <=> (R)-propane-1,2-diol + NADP+ | cytosol | 1.1.1.21 | WP_001186359.1 | -
D-mannonate hydrolyase | D-Mannonate => 2-Dehydro-3-deoxy-D-gluconate + H2O | cytosol | 4.2.1.8 | BC56_RS02125 or WP_000438581.1 | -
ATP:D-ribulose-5-phosphate 1-phosphotransferase | ATP + D-ribulose 5-phosphate(2-) <=> ADP + H+ + D-Ribulose 1,5-bisphosphate | cytosol | 2.7.1.19 | WP_001274677.1 or BC56_RS01775 | -
L-ribulose-phosphate 4-epimerase | L-Ribulose 5-phosphate <=> D-xylulose 5-phosphate(2-) | cytosol | 5.1.3.4 | BC56_RS01415 or WP_000888654.1 | -
Rhamnulokinase | ATP + L-xylulose <=> ADP + H+ + L-Xylulose 1-phosphate | cytosol | 2.7.1.5 | WP_000144081.1 or BC56_RS04190 | -
UDP-glucose 4,6-hydro-lyase (UDP-4-dehydro-6-deoxy-D-glucose-forming) | UDPglucose <=> H2O + UDP-4-dehydro-6-deoxy-D-glucose | cytosol | - | WP_000438581.1 or BC56_RS02125 | -
UDPglucoseNAD+ oxidoreductase | H2O + 2 NAD+ + UDPglucose <=> 3 H+ + 2 NADH + UDP-D-glucuronate | cytosol | 1.1.1.22 | BC56_RS12785 or WP_000704871.1 | -
xylose isomerase | aldehydo-D-xylose <=> D-xylulose | cytosol | 5.3.1.5 | (WP_001149589.1 or BC56_RS05615) or (WP_000789986.1 or BC56_RS03475) | -